A KEGG organism pathway
Organism: Buchnera aphidicola TLW03 (Acyrthosiphon pisum) (Prokaryotes > Bacteria > Enterobacteria > Buchnera)
The steps and any description are KEGG's general ones. This genome's genes are matched to them by orthology.

Reactions
di-trans,poly-cis-Undecaprenyl diphosphate => di-trans,poly-cis-Undecaprenyl phosphate. di-trans,poly-cis-Undecaprenyl diphosphate + H2O <=> di-trans,poly-cis-Undecaprenyl phosphate + Orthophosphate (R05627, EC 3.6.1.27). Catalysed by undecaprenyl-diphosphatase: CWQ_00310.

The pathway described above: Teichoic acid biosynthesis - Buchnera aphidicola TLW03 (Acyrthosiphon pisum)
KEGG pathway bup00552
Class: Metabolism > Glycan biosynthesis and metabolism

Teichoic acids (TAs) are a class of cell surface glycopolymers found in the cell wall of Gram-positive bacteria. They are anionic polymers consisting of glycerol phosphate (GroP) or ribitol phosphate (RboP) repeat units linked by phosphodiester bonds. There are two types of teichoic acids: wall teichoic acid (WTA), which is attached to peptidoglycan by a disaccharide linkage unit, and lipoteichoic acid (LTA), which is attached to the plasma membrane by the Glc-DAG anchor. The repat units of both WTA and LTA may further be modified by glycosyl residues and/or D-alanine esters, generating structural variations.
